Phosphonate and phosphinate metabolism in Calothrix sp. PCC 7507
Subsystem of Path2Models BMID000000142188, a genome-scale metabolic model of Calothrix sp. PCC 7507. It holds 4 reactions and 9 genes.
The model assigns no subsystems; reactions are grouped by the KEGG pathway of their KEGG reaction, so a group may be only a fragment of its pathway. Arrows are two-way because the pipeline did not curate directions.

1. acetyl-CoA:demethylphosphinothricin N-acetyltransferase, EC 2.3.1.-
   H(+) + CoA + N-acetyl demethylphosphinothricin <=> acetyl-CoA(4-) + demethyl-phosphinothricin  (intracellular)
   Genes: Cal7507_2292 or Cal7507_2318

2. RXN0-6732.c, EC 2.7.8.37
   H(+) + methylphosphonate + ATP <=> alpha-D-ribose 1-methylphosphonate 5-triphosphate + adenine  (intracellular)
   Genes: Cal7507_4452 or Cal7507_4453 or Cal7507_4455 or Cal7507_4461

3. RXN0-6733.c, EC 3.6.1.63
   2 H(+) + diphosphate(3-) + alpha-D-ribose 1-methylphosphonate 5-phosphate <=> alpha-D-ribose 1-methylphosphonate 5-triphosphate + H2O  (intracellular)
   Genes: Cal7507_4457 or Cal7507_4462

4. alpha-D-Ribose 1-methylphosphonate 5-phosphate <=> alpha-D-Ribose-1,2-cyclic-phosphate-5-phosphate + Methane, EC 4.7.1.1
   alpha-D-ribose 1-methylphosphonate 5-phosphate <=> kegg_C20440 + methane  (intracellular)
   Genes: Cal7507_4459

Genes: Cal7507_2292, Cal7507_2318, Cal7507_4452, Cal7507_4453, Cal7507_4455, Cal7507_4461, Cal7507_4457, Cal7507_4462, Cal7507_4459